Cardiolipin Biosynthesis CL(22:5(4Z,7Z,10Z,13Z,16Z)/22:5(4Z,7Z,10Z,13Z,16Z)/20:5(5Z,8Z,11Z,14Z,17Z)/20:5(5Z,8Z,11Z,14Z,17Z)) (SMP0340862)

Organism: Mus musculus
Category: Metabolite Pathway / Metabolic

Description:
Cardiolipin (CL) is an important component of the inner mitochondrial membrane where it constitutes about 20% of the total lipid composition. It is essential for the optimal function of numerous enzymes that are involved in mitochondrial energy metabolism (Wikipedia). Cardiolipin biosynthesis occurs mainly in the mitochondria, but there also exists an alternative synthesis route for CDP-diacylglycerol that takes place in the endoplasmic reticulum. This second route may supplement this pathway. All membrane-localized enzymes are coloured dark green in the image. First, dihydroxyacetone phosphate (or glycerone phosphate) from glycolysis is used by the cytosolic enzyme glycerol-3-phosphate dehydrogenase [NAD(+)] to synthesize sn-glycerol 3-phosphate. Second, the mitochondrial outer membrane enzyme glycerol-3-phosphate acyltransferase esterifies an acyl-group to the sn-1 position of sn-glycerol 3-phosphate to form 1-acyl-sn-glycerol 3-phosphate (lysophosphatidic acid or LPA). Third, the enzyme 1-acyl-sn-glycerol-3-phosphate acyltransferase converts LPA into phosphatidic acid (PA or 1,2-diacyl-sn-glycerol 3-phosphate) by esterifying an acyl-group to the sn-2 position of the glycerol backbone. PA is then transferred to the inner mitochondrial membrane to continue cardiolipin synthesis. Fourth, magnesium-dependent phosphatidate cytidylyltransferase catalyzes the conversion of PA into CDP-diacylglycerol. Fifth, CDP-diacylglycerol--glycerol-3-phosphate 3-phosphatidyltransferase synthesizes phosphatidylglycerophosphate (PGP). Sixth, phosphatidylglycerophosphatase and protein-tyrosine phosphatase dephosphorylates PGP to form phosphatidylglycerol (PG). Last, cardiolipin synthase catalyzes the synthesis of cardiolipin by transferring a phosphatidyl group from a second CDP-diacylglycerol to PG. It requires a divalent metal cation cofactor.

References:
PMID 3027100, PMID 3755721, PMID 3015943, PMID 1721057, PMID 16682971, PMID 16141072